Aminoacyl-tRNA biosynthesis in Gardnerella vaginalis
Subsystem of 2702.178 (emmamglass/Gardnerella_Pangenome), a genome-scale metabolic model of Gardnerella vaginalis. It holds 19 reactions and 25 genes.
The model file names no subsystems; reactions are grouped by the subsystem or pathway that their identifiers have in BiGG, VMH, KEGG or MetaCyc, so a group may be only a fragment of its pathway.
Identifiers like gvg:HMPREF0421_20283 are KEGG genes, often of other species, which seem to stand in for this genome's matching genes.

reaction | equation | compartment | EC | gene rule | PMID
L-Methionine:tRNAMet ligase (AMP-forming) | L-Methionine + tRNA(Met) + ATP <-> AMP + L-Methionyl-tRNA + PPi + H+ | cytosol | 6.1.1.10 | gvg:HMPREF0421_20283 | -
Aspartyl-tRNA synthetase | tRNA(Asp) + ATP + L-Aspartate <-> L-Aspartyl-tRNA(Asp) + PPi + AMP + H+ | cytosol | 6.1.1.12, 6.1.1.23 | gvg:HMPREF0421_20832 | -
L-Cysteine:tRNA(Cys) ligase (AMP-forming) | tRNA(Cys) + L-Cysteine + ATP <-> L-Cysteinyl-tRNA(Cys) + PPi + AMP + H+ | cytosol | 6.1.1.16 | gvg:HMPREF0421_21138 or gvh:HMPREF9231_0399 | -
L-Tryptophan -tRNA(Trp) ligase (AMP-forming) | L-Tryptophan + tRNA(Trp) + ATP <-> L-Tryptophanyl-tRNA(Trp) + PPi + AMP + H+ | cytosol | 6.1.1.2 | gvg:HMPREF0421_20153 | -
Arginyl-tRNA synthetase | L-Arginine + tRNA(Arg) + ATP <-> L-Arginyl-tRNA + PPi + AMP + H+ | cytosol | 6.1.1.19 | gvh:HMPREF9231_0203 | -
L-Lysine:tRNALys ligase (AMP-forming) | tRNA(Lys) + ATP + L-Lysine <-> L-Lysyl-tRNA + PPi + AMP | cytosol | 6.1.1.6 | mul:MUL_1626 or gvg:HMPREF0421_20537 | -
L-Phenylalanine:tRNA(Ala) ligase (AMP-forming) | tRNA(Phe) + ATP + L-Phenylalanine <-> L-Phenylalanyl-tRNA(Phe) + PPi + AMP + H+ | cytosol | 6.1.1.20 | gvh:HMPREF9231_0965 or gvg:HMPREF0421_20584 | -
L-Proline:tRNA(Pro) ligase (AMP-forming) | tRNA(Pro) + ATP + L-Proline <-> L-Prolyl-tRNA(Pro) + PPi + AMP + 2 H+ | cytosol | 6.1.1.15 | gvh:HMPREF9231_0633 | -
L-Tyrosine:tRNA(Tyr) ligase (AMP-forming) | tRNA(Tyr) + ATP + L-Tyrosine <-> L-Tyrosyl-tRNA(Tyr) + PPi + AMP + H+ | cytosol | 6.1.1.1 | gvh:HMPREF9231_0961 | -
Glycine:tRNA(Gly) ligase (AMP-forming) | tRNA(Gly) + ATP + Glycine <-> Glycyl-tRNA(Gly) + PPi + AMP + H+ | cytosol | 6.1.1.14 | gvg:HMPREF0421_20511 | -
L-Valine:tRNAVal ligase (AMP-forming) | tRNA(Val) + ATP + L-Valine <-> L-Valyl-tRNA(Val) + PPi + AMP + H+ | cytosol | 6.1.1.9 | gvh:HMPREF9231_0202 | -
Alanine---Trna Ligase | tRNA(Ala) + ATP + L-Alanine <-> L-Alanyl-tRNA + PPi + AMP + H+ | cytosol | 6.1.1.7 | gvh:HMPREF9231_0443 | -
L-Threonine:tRNA(Thr) ligase (AMP-forming) | tRNA(Thr) + ATP + L-Threonine <-> L-Threonyl-tRNA(Thr) + PPi + AMP + 2 H+ | cytosol | 6.1.1.3 | gvg:HMPREF0421_20690 | -
L-Serine:tRNA(Ser) ligase (AMP-forming) | tRNA(Ser) + ATP + L-Serine <-> L-Seryl-tRNA(Ser) + PPi + AMP + 2 H+ | cytosol | 6.1.1.11 | gvg:HMPREF0421_20415 | -
Isoleucyl-tRNA synthetase | tRNA(Ile) + ATP + L-Isoleucine <-> L-Isoleucyl-tRNA(Ile) + PPi + AMP + H+ | cytosol | 6.1.1.5 | gvh:HMPREF9231_1070 or gvg:HMPREF0421_20485 | -
L-Leucine:tRNA(Leu) ligase (AMP-forming) | tRNA(Leu) + ATP + L-Leucine <-> L-Leucyl-tRNA + PPi + AMP + H+ | cytosol | 6.1.1.4 | gvh:HMPREF9231_0829 | -
Histidyl-tRNA synthetase | L-Histidine + tRNA(His) + ATP <-> L-Histidyl-tRNA(His) + PPi + AMP + H+ | cytosol | 6.1.1.21 | gvg:HMPREF0421_20833 | -
Glu-Trna(Gln):L-Glutamine Amido-Ligase(Adp-Forming) | Glu-tRNA(Gln) + H2O + ATP + L-Glutamine <-> Gln-tRNA(Gln) + ADP + Phosphate + L-Glutamate + H+ | cytosol | 6.3.5.7 | gvg:HMPREF0421_20063 or gvg:HMPREF0421_20065 or nac:AQV86_03005 or gvh:HMPREF9231_1346 | -
Asp-tRNA(Asn):L-glutamine amido-ligase (ADP-forming) | Asn-tRNA(Asn) + ADP + Phosphate + L-Glutamate + 2 H+ <-> Asp-tRNA(Asn) + H2O + ATP + L-Glutamine | cytosol | 6.3.5.6 | gvg:HMPREF0421_20063 or gvg:HMPREF0421_20065 or nac:AQV86_03005 or gvh:HMPREF9231_1346 | -